One subsystem of mbry_add_from_modelseed_4 (xinlia/BuildGEM), a genome-scale metabolic model of Methylocystis bryophila: 24 reactions.
The model file names no subsystems; reactions are grouped by the subsystem or pathway that their identifiers have in BiGG, VMH, KEGG or MetaCyc, so a group may be only a fragment of its pathway.

- 5-Methylthioadenosine + Phosphate => Adenine + methylthioribose-1-phosphate in the cytosol. S-methyl-5'-thioadenosine:phosphate S-methyl-5-thio-alpha-D-ribosyl-transferase (EC 2.4.2.28), no gene assigned.
- methylthioribose-1-phosphate => methylthioribulose-1-phosphate in the cytosol. 5-Methylthio-5-deoxy-D-ribose-1-phosphate ketol-isomerase (EC 5.3.1.23), no gene assigned.
- (2R)-2-azaniumyl-4-{[(2R)-2-azaniumyl-2-carboxylatoethyl]sulfanyl}butanoate + H2O => NH3 + Pyruvate + Homocysteine in the cytosol. L-cystathionine L-homocysteine-lyase (deaminating; pyruvate-forming) (EC 4.4.1.8), no gene assigned.
- H2O + L-Cysteine <=> NH3 + Pyruvate + H+ + H2S in the cytosol. L-Cysteine hydrogen-sulfide-lyase (deaminating; pyruvate-forming) (EC 4.1.99.1, 4.4.1.1, 4.4.1.28), no gene assigned.
- H2S + O-Succinyl-L-homoserine => Homocysteine + Succinate in the cytosol. O4-succinyl-L-homoserine:hydrogen sulfide S-(3-amino-3-carboxypropyl)transferase (EC 2.5.1.-, 2.5.1.48), no gene assigned.
- 5-Methyltetrahydrofolate + Homocysteine => L-Methionine + Tetrahydrofolate in the cytosol. 5-Methyltetrahydrofolate:L-homocysteine S-methyltransferase (EC 2.1.1.13), no gene assigned.
- H2O + ATP + L-Methionine => Phosphate + PPi + S-Adenosyl-L-methionine + H+ in the cytosol. ATP:L-methionine S-adenosyltransferase (EC 2.5.1.6), no gene assigned.
- DNA cytosine + S-Adenosyl-L-methionine => DNA 5-methylcytosine + S-Adenosyl-homocysteine + H+ in the cytosol. S-Adenosyl-L-methionine:DNA (cytosine-5-)-methyltransferase (EC 2.1.1.37), no gene assigned.
- H2O + S-Adenosyl-homocysteine => Homocysteine + Adenosine in the cytosol. S-Adenosyl-L-homocysteine hydrolase (EC 3.3.1.1), no gene assigned.
- H2O + L-Methionine => 2-Oxobutyrate + NH3 + MTTL in the cytosol. L-methionine methanethiol-lyase (deaminating;2-oxobutanoate-forming) (EC 4.4.1.11), no gene assigned.
- O-Acetyl-L-serine + H2S => L-Cysteine + Acetate in the cytosol. O3-acetyl-L-serine:hydrogen-sulfide 2-amino-2-carboxyethyltransferase (EC 2.5.1.47, 2.5.1.65), no gene assigned.
- 2-Oxoglutarate + L-Cysteine <=> 2-Aminoglutaric acid + Mercaptopyruvate in the cytosol. L-Cysteine:2-oxoglutarate aminotransferase (EC 2.6.1.1), no gene assigned.
- Sulfite + Mercaptopyruvate => H2S2O3 + Pyruvate in the cytosol. 3-Mercaptopyruvate:cyanide sulfurtransferase (EC 2.8.1.2), no gene assigned.
- H2S2O3 + O-Acetyl-L-homoserine + trdrd => Acetate + H+ + Sulfite + Homocysteine + trdox in the cytosol. O-acetyl-L-homoserine acetate-lyase (L-homocysteine forming), no gene assigned.
- H2S + O-Acetyl-L-homoserine => Acetate + Homocysteine in the cytosol. O-acetyl-L-homoserine:hydrogen sulfide S-(3-amino-3-carboxypropyl)transferase (EC 2.5.1.49, 4.2.99.10), no gene assigned.
- H+ + H2S + phosphoserine => Phosphate + L-Cysteine in the cytosol. O-phospho-L-serine:hydrogen-sulfide 2-amino-2-carboxyethyltransferase (EC 2.5.1.65), no gene assigned.
- 2,3-diketo5-methylthio-1-phosphopentane + H2O => 1,2-dihydroxy-3-keto-5-methylthiopentene + Phosphate in the cytosol. 5-(methylthio)-2,3-dioxopentyl-phosphate phosphohydrolase (isomerizing) (EC 3.1.3.77), no gene assigned.
- Acetyl-CoA + L-Serine <=> CoA + O-Acetyl-L-serine in the cytosol. acetyl-CoA:L-serine O-acetyltransferase (EC 2.3.1.30), no gene assigned.
- L-Cysteate + 2-Oxoglutarate <=> 3-Sulfopyruvate + L-Glutamate in the cytosol. L-Cysteate:2-oxoglutarate aminotransferase (EC 2.6.1.1), no gene assigned.
- (2R)-3-Sulfolactate + NAD <=> NADH + H+ + 3-Sulfopyruvate in the cytosol. (R)-2-hydroxyacid:NAD+ oxidoreductase (EC 1.1.1.272, 1.1.1.337), no gene assigned.
- 3-Sulfinoalanine + 2-Oxoglutarate => 3-Sulfinopyruvate + L-Glutamate in the cytosol. 3-Sulfino-L-alanine:2-oxoglutarate aminotransferase (EC 2.6.1.1), no gene assigned.
- Acetyl-CoA + L-Homoserine => O-Acetyl-L-homoserine + CoA in the cytosol. Acetyl-CoA:L-homoserine O-acetyltransferase (EC 2.3.1.31), no gene assigned.
- Succinyl-CoA + L-Homoserine <=> CoA + O-Succinyl-L-homoserine in the cytosol. Succinyl-CoA:L-homoserine O-succinyltransferase (EC 2.3.1.46), no gene assigned.
- L-Cystine + H2O => Thiocysteine + NH3 + Pyruvate in the cytosol. L-Cystine L-Cysteine-lyase (deaminating) (EC 4.4.1.1, 4.4.1.8), no gene assigned.

Subsystem: Cysteine and methionine metabolism